sterol biosynthesis (methylotrophs) in an organism or community that the file does not name
Subsystem of ccme_p (ZOROLOLO/Chroococcidiopsis_GEM), a genome-scale metabolic model of an organism or community that the file does not name. It holds 9 reactions and 4 genes.

reaction | equation | compartment | EC | gene rule | PMID
rxn01063_c0: cholesterol:NADP+ Delta24-oxidoreductase | H+ + NADPH + Desmosterol -> NADP + Cholesterol | cytosol | 1.3.1.72 | NZ_CP083761_1_1569 | -
rxn02618_c0: lanosterol delta24-reductase | H+ + NADPH + Lanosterol -> NADP + 24,25-Dihydrolanosterol | cytosol | 1.3.1.72 | NZ_CP083761_1_1569 | -
rxn03007_c0: rxn03007 | NADP + Zymostenol -> H+ + NADPH + Zymosterol | cytosol | 1.3.1.72 | NZ_CP083761_1_1569 | -
rxn03973_c0: lanosterol D24-reductase | H+ + NADPH + 5alpha-Cholesta-7,24-dien-3beta-ol -> NADP + Lathosterol | cytosol | 1.3.1.72 | NZ_CP083761_1_1569 | -
rxn06655_c0: rxn06655 | 3 H+ + 3 O2 + 3 NADPH + Methostenol -> 4 H2O + CO2 + 3 NADP + Lathosterol | cytosol | 1.1.1.170 | NZ_CP083761_1_2243 or NZ_CP083761_1_2245 or NZ_CP083761_1_3351 | -
rxn07319_c0: rxn07319 | H+ + NADPH + Isofucosterol -> NADP + Sitosterol | cytosol | 1.3.1.72 | NZ_CP083761_1_1569 | -
rxn07324_c0: rxn07324 | H+ + NADPH + 24-Methylenecholesterol -> NADP + Campesterol | cytosol | 1.3.1.72 | NZ_CP083761_1_1569 | -
rxn11681_c0: rxn11681 | H+ + NADPH + 14-Demethyllanosterol -> NADP + 4,4-Dimethyl-5alpha-cholesta-8-en-3beta-ol | cytosol | 1.3.1.72 | NZ_CP083761_1_1569 | -
rxn11682_c0: rxn11682 | H+ + NADPH + 7-Dehydrodesmosterol -> NADP + Provitamin D3 | cytosol | 1.3.1.72 | NZ_CP083761_1_1569 | -